4 hydroxyphenylacetate catabolism in Allisonella histaminiformans DSM 15230
Subsystem of EMBL GEMs Allisonella histaminiformans DSM 15230, a genome-scale metabolic model of Allisonella histaminiformans DSM 15230. It holds 5 reactions and 2 genes.
The model file names no subsystems; reactions are grouped by the subsystem or pathway that their identifiers have in BiGG, VMH, KEGG or MetaCyc, so a group may be only a fragment of its pathway.

reaction | equation | compartment | EC | gene rule | PMID
HPA3MO: 4 hydroxyphenylacetate 3 monooxygenase nadh | H+ + NADH + O2 + 4-Hydroxyphenylacetate → H2O + NAD+ + 3-4-Dihydroxyphenylacetate | cytosol | 1.14.14.9 | WP_091362852.1 | -
DHPDO: 3 4 dihydroxyphenylacetate 2 3 dioxygenase | O2 + 3-4-Dihydroxyphenylacetate → H+ + 2-Hydroxy-5-carboxymethylmuconate-Semialdehyde | cytosol | 1.13.11.15 | - | -
CMCMSAD: 4 carboxy 2 hydroxymuconate 6 semialdehyde dehydrogenase | H2O + NAD+ + 2-Hydroxy-5-carboxymethylmuconate-Semialdehyde → 2 H+ + NADH + 5-Carboxymethyl-2-hydroxymuconate | cytosol | 1.2.1.60 | - | -
CMHMI: 5 carboxymethyl 2 hydroxymuconate delta isomerase | 5-Carboxymethyl-2-hydroxymuconate → 5-Carboxy-2-oxohept-3-enedioate | cytosol | 5.3.3.10 | - | -
OPTCCL: 5 carboxy 2 oxohept 3 enedioate decarboxylation | H+ + 5-Carboxy-2-oxohept-3-enedioate → CO2 + 2-Hydroxyhepta-2-4-dienedioate | cytosol | - | WP_091364720.1 | -

Genes: WP_091362852.1, WP_091364720.1